One subsystem of jmc_AM1_KO (jeremymchacon/comets_protocols), a genome-scale metabolic model of an organism or community that the file does not name: 3 reactions.
The model file names no subsystems; reactions are grouped by the subsystem or pathway that their identifiers have in BiGG, VMH, KEGG or MetaCyc, so a group may be only a fragment of its pathway.

1. Acyl-CoA dehydrogenase (hexanoyl-CoA), EC 1.3.1.44
   H+ + Trans-Hex-2-enoyl-CoA + Nicotinamide adenine dinucleotide - reduced ⇌ Hexanoyl-CoA (n-C6:0CoA) + Nicotinamide adenine dinucleotide  (cytosol)

2. Acyl-CoA dehydrogenase (octanoyl-CoA), EC 1.3.99.3
   Nicotinamide adenine dinucleotide + Octanoyl-CoA (n-C8:0CoA) ⇌ H+ + Nicotinamide adenine dinucleotide - reduced + Trans-Oct-2-enoyl-CoA  (cytosol)

3. Acyl-CoA dehydrogenase (tetradecanoyl-CoA), EC 1.3.99.3
   Nicotinamide adenine dinucleotide + Tetradecanoyl-CoA (n-C14:0CoA) ⇌ H+ + Nicotinamide adenine dinucleotide - reduced + Trans-Tetradec-2-enoyl-CoA  (cytosol)

Subsystem: Fatty Acid Degradation